Exchange and demand reactions in Gardnerella vaginalis
Subsystem of 2702.469 (emmamglass/bacterialvaginosis_interactions), a genome-scale metabolic model of Gardnerella vaginalis. It holds 106 reactions.

Boundary reactions, extracellular, both ways: Mg; hexadecanoyl-acp; L-ala-L-leu; UDP-N-acetylglucosamine; Glycerophosphoglycerol; Co3+; 3-Methyl-2-oxobutanoate; Na+; Mn2+; L-Prolinylglycine; Supraene; FADH2; Tetradecenoyl-CoA; Selenocysteine; Oxaloacetate; Pantoate; dAMP; Farnesylfarnesylgeraniol; tetracosanoate; Ca2+; K+; Acetyl-ACP; Selenite; fructoselysine; TPP; L-ala-L-gln; L-ala-L-his; Dethiobiotin; Tetrathionate; Sphinganine 1-phosphate; Citrate; L-alanine-D-glutamate-meso-2,6-diaminoheptanedioate-D-alanine; 3MOP; L-Malate; Malonyl-CoA; L-met-L-ala; 5-Methyltetrahydrofolate; Farnesyldiphosphate; fe3; Cl-; H+; Sulfite; methymenaquinol 7; H2O; L-Alanine; L-Arginine; L-Asparagine; L-Aspartate; L-Cysteine; L-Glutamine; L-Glutamate; Glycine; L-Histidine; L-Isoleucine; L-Leucine; L-Lysine; L-Methionine; L-Phenylalanine; L-Proline; L-Serine; L-Threonine; L-Tryptophan; L-Tyrosine; L-Valine; D-Glucose; Co2+; Fe2+; Ala-Ala; 4MOP; Putrescine; Succinate; PACT; Niacin; LL-2,6-Diaminopimelate; Citrulline; Prephenate; 4-Hydroxybutanoate; 2-Hydroxybutyrate; 5-10-Methylenetetrahydrofolate; Dephospho-CoA; Quinolinate; Sarcosine; Nitrite; N-Acetyl-D-glucosamine1-phosphate; N-Acetylputrescine; NH3; Phosphopantetheine; FAD; 2-Dehydropantoate; O2; Sulfate; Selenate; 6-hydroxymethyl dihydropterin; N2.

Boundary reactions, cytosol, leaves the system: Biomass.

Boundary reactions, extracellular, leaves the system: 2-Oxoglutarate; Phosphate; Fumarate; 1,3-Bisphospho-D-glycerate; Uracil; Cysteamine; Formate; UMP; UTP; Dihydroneopterin; UDP-galactose.